Path2Models BMID000000141433: Synthesis and degradation of ketone bodies
Organism: Streptococcus suis (strain BM407)
3 reactions and 2 genes.
The model assigns no subsystems; reactions are grouped by the KEGG pathway of their KEGG reaction, so a group may be only a fragment of its pathway. Arrows are two-way because the pipeline did not curate directions.

1. Acetyl-CoA:acetyl-CoA C-acetyltransferase, EC 2.3.1.16, 2.3.1.9
   CoA + acetoacetyl-CoA(4-) <-> 2 acetyl-CoA(4-)  (intracellular)
   Genes: SSUBM407_RS07940
   KEGG R00238

2. acetyl-CoA:acetoacetyl-CoA C-acetyltransferase (thioester-hydrolysing, carboxymethyl-forming), EC 2.3.3.10, 4.1.3.5
   H(+) + CoA + (3S)-3-hydroxy-3-methylglutaryl-CoA(5-) <-> acetoacetyl-CoA(4-) + H2O + acetyl-CoA(4-)  (intracellular)
   Genes: SSUBM407_RS07945
   KEGG R01978

3. (S)-3-hydroxy-3-methylglutaryl-CoA acetoacetate-lyase (acetyl-CoA-forming), EC 4.1.3.4
   acetoacetate + acetyl-CoA(4-) <-> (3S)-3-hydroxy-3-methylglutaryl-CoA(5-)  (intracellular)
   KEGG R01360